Terpenoid backbone biosynthesis in Escherichia coli M605
Subsystem of AGORA2 Escherichia coli M605, a genome-scale metabolic model of Escherichia coli M605, version 2.01. It holds 20 reactions and 17 genes.

1. 1-deoxy-D-xylulose 5-phosphate synthase, EC 4.1.3.37
   Glyceraldehyde 3-phosphate + H+ + Pyruvate → CO2 + 1-deoxy-D-xylulose 5-phosphate  (cytosol)
   Genes: 656417.3.553.peg

2. 1-deoxy-D-xylulose reductoisomerase, reversible, EC 1.1.1.267
   1-deoxy-D-xylulose 5-phosphate + H+ + NADPH ⇌ 2-C-methyl-D-erythritol 4-phosphate + NADP+  (cytosol)
   Genes: ECIG_RS24290 or WP_000811939.1

3. 2-C-methyl-D-erythritol 4-phosphate cytidylyltransferase, EC 2.7.7.60
   2-C-methyl-D-erythritol 4-phosphate + CTP + H+ → 4-(cytidine 5-diphospho)-2-C-methyl-D-erythritol + Diphosphate  (cytosol)
   Genes: WP_000246149.1 or ECIG_RS10210

4. 4-(cytidine 5-diphospho)-2-C-methyl-D-erythritol kinase, EC 2.7.1.148
   4-(cytidine 5-diphospho)-2-C-methyl-D-erythritol + ATP → 2-phospho-4-(cytidine 5-diphospho)-2-C-methyl-D-erythritol + ADP + H+  (cytosol)
   Genes: ECIG_RS18785

5. 2-C-methyl-D-erythritol 2,4-cyclodiphosphate synthase, EC 4.6.1.12
   2-phospho-4-(cytidine 5-diphospho)-2-C-methyl-D-erythritol → 2-C-methyl-D-erythritol 2,4-cyclodiphosphate + CMP  (cytosol)
   Genes: ECIG_RS10215 or WP_001219237.1

6. 2C-methyl-D-erythritol 2,4 cyclodiphosphate dehydratase, EC 1.17.7.1
   2-C-methyl-D-erythritol 2,4-cyclodiphosphate + NADH → 1-hydroxy-2-methyl-2-(E)-butenyl 4-diphosphate + H2O + NAD+  (cytosol)
   Genes: ECIG_RS11425

7. 1-hydroxy-2-methyl-2-(E)-butenyl 4-diphosphate reductase (dmpp), EC 1.17.1.2
   1-hydroxy-2-methyl-2-(E)-butenyl 4-diphosphate + H+ + NADH → Dimethylallyl diphosphate + H2O + NAD+  (cytosol)
   Genes: ECIG_RS25120 or WP_001166395.1

8. Dimethylallyl-diphosphate:aspulvinone-E dimethylallyltransferase
   Aspulvinone E + 2 Dimethylallyl diphosphate ⇌ Aspulvinone H + 2 Diphosphate  (cytosol)
   Genes: ECIG_RS03480

9. 4-hydroxy-3-methylbut-2-enyl diphosphate reductase (NADP), reversible, EC 1.17.1.2
   1-hydroxy-2-methyl-2-(E)-butenyl 4-diphosphate + H+ + NADPH ⇌ Dimethylallyl diphosphate + H2O + NADP+  (cytosol)
   Genes: WP_001166395.1 or ECIG_RS25120

10. dimethylallyl-diphosphate:leachianone-G 2-dimethylallyltransferase
   Dimethylallyl diphosphate + Leachianone G ⇌ Diphosphate + Sophoraflavanone G  (cytosol)
   Genes: ECIG_RS01790

11. dimethylallyl-diphosphate:naringenin 8-dimethylallyltransferase
   Dimethylallyl diphosphate + Naringenin ⇌ Flavaprenin + Diphosphate  (cytosol)
   Genes: ECIG_RS04045 or WP_001305044.1

12. 1-hydroxy-2-methyl-2-(E)-butenyl 4-diphosphate reductase (ipdp), EC 1.17.1.2
   1-hydroxy-2-methyl-2-(E)-butenyl 4-diphosphate + H+ + NADH → H2O + Isopentenyl diphosphate + NAD+  (cytosol)
   Genes: WP_001166395.1 or ECIG_RS25120

13. geranylgeranyltranstransferase, EC 2.5.1.81
   2-trans,6-trans,10-trans-geranylgeranyl diphosphate(3-) + Isopentenyl diphosphate → all-trans-Pentaprenyl diphosphate + Diphosphate  (cytosol)
   Genes: ECIG_RS07800

14. trans-pentaprenyltranstransferase, EC 2.5.1.90
   Isopentenyl diphosphate + all-trans-Pentaprenyl diphosphate → all-trans-Hexaprenyl diphosphate + Diphosphate  (cytosol)
   Genes: ECIG_RS07800

15. trans-hexaprenyltranstransferase, EC 2.5.1.30
   all-trans-Hexaprenyl diphosphate + Isopentenyl diphosphate → all-trans-Heptaprenyl diphosphate + Diphosphate  (cytosol)
   Genes: ECIG_RS07800

16. all-trans-Heptaprenyltransferase, EC 2.5.1.90
   all-trans-Heptaprenyl diphosphate + Isopentenyl diphosphate → all-trans-Octaprenyl diphosphate + Diphosphate  (cytosol)
   Genes: ECIG_RS07800

17. prenyl transferase, EC 2.5.1.30
   Farnesyl diphosphate + 4 Isopentenyl diphosphate → all-trans-Heptaprenyl diphosphate + 4 Diphosphate  (cytosol)

18. isopentenyl-diphosphateNAD(P)+ oxidoreductase, EC 1.17.1.2
   1-hydroxy-2-methyl-2-(E)-butenyl 4-diphosphate + H+ + NADPH → H2O + Isopentenyl diphosphate + NADP+  (cytosol)
   Genes: WP_001166395.1 or ECIG_RS25120

19. S-prenyl-L-cysteine:oxygen oxidoreductase
   H2O + O2 + Prenyl-L-cysteine → L-cysteine + Hydrogen peroxide + Prenal  (cytosol)
   Genes: WP_001305659.1

20. solanesyl-diphosphate:4-hydroxybenzoate nonaprenyltransferase
   4-hydroxybenzoate + all-trans-Nonaprenyl diphosphate; solanesyl diphosphate ⇌ Nonaprenyl-4-hydroxybenzoate + Diphosphate  (cytosol)
   Genes: ECIG_RS03480

Genes: ECIG_RS18785, ECIG_RS03480, ECIG_RS25120, WP_001166395.1, ECIG_RS24290, WP_000811939.1, 656417.3.553.peg, ECIG_RS07800, ECIG_RS01790, ECIG_RS11425, ECIG_RS10215, WP_001219237.1, WP_000246149.1, ECIG_RS10210, ECIG_RS04045, WP_001305044.1, WP_001305659.1